# Cardiolipin Biosynthesis CL(18:1(11Z)/22:5(4Z,7Z,10Z,13Z,16Z)/20:4(5Z,8Z,11Z,14Z)/22:5(4Z,7Z,10Z,13Z,16Z)) (SMP0078976, PW079992)

Organism: Bos taurus
Category: Metabolite Pathway / Metabolic
Propagated by homology from SMP0028778

## Summary
Cardiolipin (CL) is an important component of the inner mitochondrial membrane where it constitutes about 20% of the total lipid composition. It is essential for the optimal function of numerous enzymes that are involved in mitochondrial energy metabolism. (Wikipedia) Cardiolipin biosynthesis occurs mainly in the mitochondria, but there also exists an alternative synthesis route for CDP-diacylglycerol that takes place in the endoplasmic reticulum. This second route may supplement this pathway. All membrane-localized enzymes are coloured dark green in the image. First, dihydroxyacetone phosphate (or glycerone phosphate) from glycolysis is used by the cytosolic enzyme glycerol-3-phosphate dehydrogenase [NAD(+)] to synthesize sn-glycerol 3-phosphate. Second, the mitochondrial outer membrane enzyme glycerol-3-phosphate acyltransferase esterifies an acyl-group to the sn-1 position of sn-glycerol 3-phosphate to form 1-acyl-sn-glycerol 3-phosphate (lysophosphatidic acid or LPA). Third, the enzyme 1-acyl-sn-glycerol-3-phosphate acyltransferase converts LPA into phosphatidic acid (PA or 1,2-diacyl-sn-glycerol 3-phosphate) by esterifying an acyl-group to the sn-2 position of the glycerol backbone. PA is then transferred to the inner mitochondrial membrane to continue cardiolipin synthesis. Fourth, magnesium-dependent phosphatidate cytidylyltransferase catalyzes the conversion of PA into CDP-diacylglycerol. Fifth, CDP-diacylglycerol--glycerol-3-phosphate 3-phosphatidyltransferase synthesizes phosphatidylglycerophosphate (PGP). Sixth, phosphatidylglycerophosphatase and protein-tyrosine phosphatase dephosphorylates PGP to form phosphatidylglycerol (PG). Last, cardiolipin synthase catalyzes the synthesis of cardiolipin by transferring a phosphatidyl group from a second CDP-diacylglycerol to PG. It requires a divalent metal cation cofactor.

## Reactions
1. NADH + Dihydroxyacetone phosphate + Hydrogen Ion => NAD + Glycerol 3-phosphate; enzyme: Glycerol-3-phosphate dehydrogenase [NAD(+)], cytoplasmic (GPD1)
2. Glycerol 3-phosphate + cis-Vaccenoyl-CoA => Coenzyme A + LPA(18:1(11Z)/0:0); enzyme: Dihydroxyacetone phosphate acyltransferase (GNPAT)
3. Osbondoyl-CoA + LPA(18:1(11Z)/0:0) => Coenzyme A + PA(18:1(11Z)/22:5(4Z,7Z,10Z,13Z,16Z)); enzyme: 1-acyl-sn-glycerol-3-phosphate acyltransferase delta (AGPAT4)
4. Transport: PA(18:1(11Z)/22:5(4Z,7Z,10Z,13Z,16Z)) [Mitochondrial Outer Membrane] => PA(18:1(11Z)/22:5(4Z,7Z,10Z,13Z,16Z)) [Mitochondrial Inner Membrane]
5. Cytidine triphosphate + PA(18:1(11Z)/22:5(4Z,7Z,10Z,13Z,16Z)) => CDP-DG(18:1(11Z)/22:5(4Z,7Z,10Z,13Z,16Z)) + Pyrophosphate; enzyme: Phosphatidate cytidylyltransferase 2 (CDS2); EC 2.7.7.41
6. CDP-DG(18:1(11Z)/22:5(4Z,7Z,10Z,13Z,16Z)) + Glycerol 3-phosphate => Cytidine monophosphate + PGP(18:1(11Z)/22:5(4Z,7Z,10Z,13Z,16Z)); enzyme: CDP-diacylglycerol--glycerol-3-phosphate 3-phosphatidyltransferase, mitochondrial (PGS1); EC 2.7.8.5
7. Water + PGP(18:1(11Z)/22:5(4Z,7Z,10Z,13Z,16Z)) => PG(18:1(11Z)/22:5(4Z,7Z,10Z,13Z,16Z)) + Phosphate; enzyme: Protein tyrosine phosphatase, mitochondrial 1 (PTPMT1)
8. PG(18:1(11Z)/22:5(4Z,7Z,10Z,13Z,16Z)) + CDP-DG(20:4(5Z,8Z,11Z,14Z)/22:5(4Z,7Z,10Z,13Z,16Z)) => Cytidine monophosphate + CL(18:1(11Z)/22:5(4Z,7Z,10Z,13Z,16Z)/20:4(5Z,8Z,11Z,14Z)/22:5(4Z,7Z,10Z,13Z,16Z)); enzyme: CRLS1 protein (CRLS1)

## Linked pathways
Glycolysis via Dihydroxyacetone phosphate

## Proteins
Glycerol-3-phosphate dehydrogenase [NAD(+)], cytoplasmic (GPD1, Q5EA88); Phosphatidate cytidylyltransferase 2 (CDS2, A0JNC1); Dihydroxyacetone phosphate acyltransferase (GNPAT, A4IF87); CDP-diacylglycerol--glycerol-3-phosphate 3-phosphatidyltransferase, mitochondrial (PGS1, Q2KJ28); CRLS1 protein (CRLS1, A5PJS7); Protein tyrosine phosphatase, mitochondrial 1 (PTPMT1, Q2NKZ7); 1-acyl-sn-glycerol-3-phosphate acyltransferase delta (AGPAT4, Q5E9R2)

## Metabolites
CDP-DG(18:1(11Z)/22:5(4Z,7Z,10Z,13Z,16Z)); CDP-DG(20:4(5Z,8Z,11Z,14Z)/22:5(4Z,7Z,10Z,13Z,16Z)); CL(18:1(11Z)/22:5(4Z,7Z,10Z,13Z,16Z)/20:4(5Z,8Z,11Z,14Z)/22:5(4Z,7Z,10Z,13Z,16Z)); Coenzyme A; Cytidine monophosphate; Cytidine triphosphate; Dihydroxyacetone phosphate; Glycerol 3-phosphate; Hydrogen Ion; LPA(18:1(11Z)/0:0); NAD; NADH; Osbondoyl-CoA; PA(18:1(11Z)/22:5(4Z,7Z,10Z,13Z,16Z)); PG(18:1(11Z)/22:5(4Z,7Z,10Z,13Z,16Z)); PGP(18:1(11Z)/22:5(4Z,7Z,10Z,13Z,16Z)); Phosphate; Pyrophosphate; Water; cis-Vaccenoyl-CoA

## References
PMID 22409430, PMID 16305752, PMID 19393038